Selenocompound metabolism in Gardnerella vaginalis ATCC 14019
Subsystem of 525284.18 (emmamglass/Gardnerella_Pangenome), a genome-scale metabolic model of Gardnerella vaginalis ATCC 14019. It holds 6 reactions and 15 genes.
The model file names no subsystems; reactions are grouped by the subsystem or pathway that their identifiers have in BiGG, VMH, KEGG or MetaCyc, so a group may be only a fragment of its pathway.
Identifiers like rpe:RPE_1761 are KEGG genes, often of other species, which seem to stand in for this genome's matching genes.

- Selenate + ATP ⇌ PPi + Adenylylselenate in the cytosol. ATP:selenate adenylyltransferase (EC 2.7.7.4), encoded by rpe:RPE_1761 or abq:ABAZ39_06030 or gak:X907_0578 or azt:TSH58p_03810.
- Selenite + 3 NADPH + 4 H+ ⇌ Selenide + 3 H2O + 3 NADP in the cytosol. Hydrogen selenide:NADP+ oxidoreductase (EC 1.8.1.-, 1.8.1.9), encoded by tsm:ASU32_13775 or tvo:TVG1183005 or gvg:HMPREF0421_20118 or cmr:Cycma_1744.
- Selenocysteine + AH2 ⇌ L-Alanine + Selenide + A in the cytosol. CHLREDRAFT_179884 aminotransferase-like protein [SP:A8JGE3_CHLRE] (EC 4.4.1.16), encoded by cuj:CUL131002_1183c or gvg:HMPREF0421_20528 or rvi:RVIR1_05940.
- Methylselenic acid + 2 NADPH + 3 H+ ⇌ Methaneselenol + 2 H2O + 2 NADP in the cytosol. methaneselenol:NADP+ oxidoreductase (EC 1.8.1.9), encoded by tsm:ASU32_13775 or tvo:TVG1183005 or gvg:HMPREF0421_20118 or cmr:Cycma_1744.
- 5-Methyltetrahydropteroyltri-L-glutamate + Selenohomocysteine ⇌ Tetrahydropteroyltri-L-glutamate + Selenomethionine in the cytosol. 5-methyltetrahydropteroyltri-L-glutamate:L-selenohomocysteine Se-methyltransferase (EC 2.1.1.13, 2.1.1.14), encoded by daa:AKL17_2636 or gvg:HMPREF0421_20744 or gvh:HMPREF9231_0819.
- ATP + 2 H+ + Selenomethionine + tRNA(Met) ⇌ Selenomethionyl-tRNA(Met) + PPi + AMP in the cytosol. Selenomethionine:tRNAMet ligase (AMP-forming) (EC 6.1.1.10), encoded by gvg:HMPREF0421_20283.